aliphatic glucosinolate biosynthesis, side chain elongation cycle in Phytophthora infestans
Subsystem of phaeogem Phytophthora infestans, a genome-scale metabolic model of Phytophthora infestans. It holds 5 reactions.

reaction | equation | compartment | EC | gene rule | PMID
RXN-18201 | 3-carboxy-10-(methylsulfanyl)-2-oxodecanoate + H+ → 10-(methylsulfanyl)-2-oxodecanoate + CO2 | cytosol | - | - | -
RXN-18203 | 3-carboxy-9-(methylsulfanyl)-2-oxononanoate + H+ → CO2 + 9-(methylsulfanyl)-2-oxononanoate | cytosol | - | - | -
RXN-18205 | 3-carboxy-8-(methylsulfanyl)-2-oxooctanoate + H+ → 8-(methylsulfanyl)-2-oxooctanoate + CO2 | cytosol | - | - | -
RXN-18207 | 3-carboxy-7-(methylsulfanyl)-2-oxoheptanoate + H+ → 7-(methylsulfanyl)-2-oxoheptanoate + CO2 | cytosol | - | - | -
RXN-18209 | 3-carboxy-6-(methylsulfanyl)-2-oxohexanoate + H+ → 6-(methylsulfanyl)-2-oxohexanoate + CO2 | cytosol | - | - | -